Cell Envelope Biosynthesis in an organism or community that the file does not name
Subsystem of SRR9205533.asm1 (Gibbons-Lab/2021_microbiome_course_data), a genome-scale metabolic model of an organism or community that the file does not name. It holds 45 reactions and 28 genes.
The model file names no subsystems; reactions are grouped by the subsystem or pathway that their identifiers have in BiGG, VMH, KEGG or MetaCyc, so a group may be only a fragment of its pathway.

- (R)-3-Hydroxyoctanoyl-[acyl-carrier protein] -> H2O + Trans-Oct-2-enoyl-[acyl-carrier protein] in the cytosol. 3-hydroxyacyl-[acyl-carrier-protein] dehydratase (n-C8:0) (EC 2.3.1.-, 2.3.1.85, 2.3.1.86, 4.2.1.58, 4.2.1.59, 4.2.1.61), encoded by k141_47_10.
- H+ + NADH + Trans-Oct-2-enoyl-[acyl-carrier protein] -> NAD+ + Octanoyl-ACP (n-C8:0ACP) in the cytosol. Enoyl-[acyl-carrier-protein] reductase (NADH) (n-C8:0) (EC 2.3.1.-), encoded by k141_30_13.
- H2O + Octanoyl-ACP (n-C8:0ACP) -> Acyl carrier protein + H+ + Octanoate (n-C8:0) in the cytosol. Fatty-acyl-ACP hydrolase (EC 3.1.2.21), no gene assigned.
- Acyl carrier protein + ATP + Tetradecenoate (n-C14:1) -> AMP + Diphosphate + Cis-tetradec-7-enoyl-[acyl-carrier protein] (n-C14:1) in the cytosol. Acyl-[acyl-carrier-protein] synthetase  (n-C14:1) (EC 6.2.1.20), encoded by k141_25_21 or k141_49_32.
- Acyl carrier protein + ATP + Hexadecenoate (n-C16:1) -> AMP + Cis-hexadec-9-enoyl-[acyl-carrier protein] (n-C16:1) + Diphosphate in the cytosol. Acyl-[acyl-carrier-protein] synthetase  (n-C16:1), encoded by k141_25_21 or k141_49_32.
- Acyl carrier protein + ATP + Dodecanoate (n-C12:0) -> AMP + Dodecanoyl-ACP (n-C12:0ACP) + Diphosphate in the cytosol. Acyl-[acyl-carrier-protein] synthetase  (n-C12:0) (EC 6.2.1.), encoded by k141_25_21 or k141_49_32.
- Acyl carrier protein + ATP + Octanoate (n-C8:0) -> AMP + Octanoyl-ACP (n-C8:0ACP) + Diphosphate in the cytosol. Acyl-[acyl-carrier-protein] synthetase  (n-C8:0) (EC 6.2.1.), encoded by k141_25_21 or k141_49_32.
- 2 D-Alanine + ATP <-> ADP + D-Alanyl-D-alanine + H+ + Phosphate in the cytosol. D-alanine-D-alanine ligase (reversible) (EC 6.3.2.4), encoded by k141_54_130 or k141_63_163.
- D-Alanyl-D-alanine + ATP + UDP-N-acetylmuramoyl-L-alanyl-D-gamma-glutamyl-meso-2,6-diaminopimelate -> ADP + H+ + Phosphate + UDP-N-acetylmuramoyl-L-alanyl-D-glutamyl-meso-2,6-diaminopimeloyl-D-alanyl-D-alanine in the cytosol. UDP-N-acetylmuramoyl-L-alanyl-D-glutamyl-meso-2,6-diaminopimeloyl-D-alanyl-D-alanine synthetase (EC 6.3.2.10), encoded by k141_26_22.
- Undecaprenyl phosphate + UDP-N-acetylmuramoyl-L-alanyl-D-glutamyl-meso-2,6-diaminopimeloyl-D-alanyl-D-alanine -> Undecaprenyl-diphospho-N-acetylmuramoyl-L-alanyl-D-glutamyl-meso-2,6-diaminopimeloyl-D-alanyl-D-alanine + UMP in the cytosol. Phospho-N-acetylmuramoyl-pentapeptide-transferase (meso-2,6-diaminopimelate) (EC 2.7.8.13), encoded by k141_54_408.
- UDP-N-acetyl-D-glucosamine + Undecaprenyl-diphospho-N-acetylmuramoyl-L-alanyl-D-glutamyl-meso-2,6-diaminopimeloyl-D-alanyl-D-alanine -> H+ + Undecaprenyl-diphospho-N-acetylmuramoyl-(N-acetylglucosamine)-L-ala-D-glu-meso-2,6-diaminopimeloyl-D-ala-D-ala + UDP in the cytosol. UDP-N-acetylglucosamine-N-acetylmuramyl-(pentapeptide)pyrophosphoryl-undecaprenol N-acetylglucosamine transferase (EC 2.4.1.227), encoded by k141_54_190.
- ATP [cytosol] + CoA [cytosol] + Decanoate (n-C10:0) [periplasm] + H+ [periplasm] -> AMP [cytosol] + Decanoyl-CoA (n-C10:0CoA) [cytosol] + H+ [cytosol] + Diphosphate [cytosol]. Fatty-acid-CoA ligase (decanoate transport via vectoral Co-A coupling), encoded by k141_29_28 or k141_49_32 or k141_4_53 or k141_63_73.
- ATP [cytosol] + CoA [cytosol] + Dodecanoate (n-C12:0) [periplasm] + H+ [periplasm] -> AMP [cytosol] + Dodecanoyl-CoA (n-C12:0CoA) [cytosol] + H+ [cytosol] + Diphosphate [cytosol]. Fatty-acid-CoA ligase (dodecanoate transport via vectoral Co-A coupling), encoded by k141_29_28 or k141_49_32 or k141_4_53 or k141_63_73.
- Dodecanoyl-CoA (n-C12:0CoA) + H2O -> CoA + Dodecanoate (n-C12:0) + H+ in the cytosol. Fatty-acid-CoA thioesterase (dodecanoate) (EC 3.1.2.2), no gene assigned.
- ATP [cytosol] + CoA [cytosol] + H+ [periplasm] + Tetradecanoate (n-C14:0) [periplasm] -> AMP [cytosol] + H+ [cytosol] + Diphosphate [cytosol] + Tetradecanoyl-CoA (n-C14:0CoA) [cytosol]. Fatty-acid-CoA ligase (tetradecanoate transport via vectoral Co-A coupling), encoded by k141_29_28 or k141_49_32 or k141_4_53 or k141_63_73.
- H2O + Tetradecanoyl-CoA (n-C14:0CoA) -> CoA + H+ + Tetradecanoate (n-C14:0) in the cytosol. Fatty-acid-CoA thioesterase (tetradecanoate) (EC 3.1.2.2), no gene assigned.
- ATP [cytosol] + CoA [cytosol] + H+ [periplasm] + Tetradecenoate (n-C14:1) [periplasm] -> AMP [cytosol] + H+ [cytosol] + Diphosphate [cytosol] + Tetradecenoyl-CoA (n-C14:1CoA) [cytosol]. Fatty-acid-CoA ligase (tetradecenoate transport via vectoral Co-A coupling), encoded by k141_29_28 or k141_49_32 or k141_4_53 or k141_63_73.
- H2O + Tetradecenoyl-CoA (n-C14:1CoA) -> CoA + H+ + Tetradecenoate (n-C14:1) in the cytosol. Fatty-acid-CoA thioesterase (tetradecenoate), no gene assigned.
- ATP [cytosol] + CoA [cytosol] + H+ [periplasm] + Hexadecanoate (n-C16:0) [periplasm] -> AMP [cytosol] + H+ [cytosol] + Palmitoyl-CoA (n-C16:0CoA) [cytosol] + Diphosphate [cytosol]. Fatty-acid-CoA ligase (hexadecanoate transport via vectoral Co-A coupling), encoded by k141_29_28 or k141_49_32 or k141_4_53 or k141_63_73.
- H2O + Palmitoyl-CoA (n-C16:0CoA) -> CoA + H+ + Hexadecanoate (n-C16:0) in the cytosol. Fatty-acid-CoA thioesterase (hexadecanoate) (EC 3.1.2.2, 3.1.2.22), no gene assigned.
- ATP [cytosol] + CoA [cytosol] + H+ [periplasm] + Hexadecenoate (n-C16:1) [periplasm] -> AMP [cytosol] + H+ [cytosol] + Hexadecenoyl-CoA (n-C16:1CoA) [cytosol] + Diphosphate [cytosol]. Fatty-acid-CoA ligase (hexadecenoate transport via vectoral Co-A coupling), encoded by k141_29_28 or k141_49_32 or k141_4_53 or k141_63_73.
- H2O + Hexadecenoyl-CoA (n-C16:1CoA) -> CoA + H+ + Hexadecenoate (n-C16:1) in the cytosol. Fatty-acid-CoA thioesterase (hexadecenoate), no gene assigned.
- ATP [cytosol] + CoA [cytosol] + H+ [periplasm] + Octadecanoate (n-C18:0) [periplasm] -> AMP [cytosol] + H+ [cytosol] + Diphosphate [cytosol] + Stearoyl-CoA (n-C18:0CoA) [cytosol]. Fatty-acid-CoA ligase (octadecanoate transport via vectoral Co-A coupling), encoded by k141_29_28 or k141_49_32 or k141_4_53 or k141_63_73.
- H2O + Stearoyl-CoA (n-C18:0CoA) -> CoA + H+ + Octadecanoate (n-C18:0) in the cytosol. Fatty-acid-CoA thioesterase (octadecanoate) (EC 3.1.2.2), no gene assigned.
- ATP [cytosol] + CoA [cytosol] + H+ [periplasm] + Octadecenoate (n-C18:1) [periplasm] -> AMP [cytosol] + H+ [cytosol] + Octadecenoyl-CoA (n-C18:1CoA) [cytosol] + Diphosphate [cytosol]. Fatty-acid-CoA ligase (octadecenoate transport via vectoral Co-A coupling), encoded by k141_29_28 or k141_49_32 or k141_4_53 or k141_63_73.
- H2O + Octadecenoyl-CoA (n-C18:1CoA) -> CoA + H+ + Octadecenoate (n-C18:1) in the cytosol. Fatty-acid-CoA thioesterase (octadecenoate), no gene assigned.
- ATP [cytosol] + CoA [cytosol] + H+ [periplasm] + Hexanoate (n-C6:0) [periplasm] -> AMP [cytosol] + H+ [cytosol] + Hexanoyl-CoA (n-C6:0CoA) [cytosol] + Diphosphate [cytosol]. Fatty-acid-CoA ligase (hexanoate transport via vectoral Co-A coupling), encoded by k141_29_28 or k141_49_32 or k141_4_53 or k141_63_73.
- H2O + Hexanoyl-CoA (n-C6:0CoA) -> CoA + H+ + Hexanoate (n-C6:0) in the cytosol. Fatty-acid-CoA thioesterase (hexanoate), no gene assigned.
- ATP [cytosol] + CoA [cytosol] + H+ [periplasm] + Octanoate (n-C8:0) [periplasm] -> AMP [cytosol] + H+ [cytosol] + Octanoyl-CoA (n-C8:0CoA) [cytosol] + Diphosphate [cytosol]. Fatty-acid-CoA ligase (octanoate transport via vectoral Co-A coupling), encoded by k141_29_28 or k141_49_32 or k141_4_53 or k141_63_73.
- H2O + Octanoyl-CoA (n-C8:0CoA) -> CoA + H+ + Octanoate (n-C8:0) in the cytosol. Fatty-acid-CoA thioesterase (octanoate), no gene assigned.
- Acetyl-CoA + D-Glucosamine 1-phosphate -> N-Acetyl-D-glucosamine 1-phosphate + CoA + H+ in the cytosol. Glucosamine-1-phosphate N-acetyltransferase (EC 2.3.1.157, 2.3.1.4), encoded by k141_40_7.
- N-Acetyl-D-glucosamine 1-phosphate + H+ + UTP -> Diphosphate + UDP-N-acetyl-D-glucosamine in the cytosol. UDP-N-acetylglucosamine diphosphorylase (EC 2.7.7.23), encoded by k141_40_7.
- Phosphoenolpyruvate + UDP-N-acetyl-D-glucosamine -> Phosphate + UDP-N-acetyl-3-O-(1-carboxyvinyl)-D-glucosamine in the cytosol. UDP-N-acetylglucosamine 1-carboxyvinyltransferase (EC 2.5.1.7), encoded by k141_46_99.
- H+ + NADPH + UDP-N-acetyl-3-O-(1-carboxyvinyl)-D-glucosamine -> NADP+ + UDP-N-acetylmuramate in the cytosol. UDP-N-acetylenolpyruvoylglucosamine reductase (EC 1.3.1.98), encoded by k141_55_499.
- L-Alanine + ATP + UDP-N-acetylmuramate -> ADP + H+ + Phosphate + UDP-N-acetylmuramoyl-L-alanine in the cytosol. UDP-N-acetylmuramoyl-L-alanine synthetase (EC 6.3.2.8), encoded by k141_54_189.
- ATP + D-Glutamate + UDP-N-acetylmuramoyl-L-alanine -> ADP + H+ + Phosphate + UDP-N-acetylmuramoyl-L-alanyl-D-glutamate in the cytosol. UDP-N-acetylmuramoyl-L-alanyl-D-glutamate synthetase (EC 6.3.2.9), encoded by k141_54_407.
- Meso-2,6-Diaminoheptanedioate + ATP + UDP-N-acetylmuramoyl-L-alanyl-D-glutamate -> ADP + H+ + Phosphate + UDP-N-acetylmuramoyl-L-alanyl-D-gamma-glutamyl-meso-2,6-diaminopimelate in the cytosol. UDP-N-acetylmuramoyl-L-alanyl-D-glutamyl-meso-2,6-diaminopimelate synthetase (EC 6.3.2.13), encoded by k141_54_409.
- D-Glucose 1-phosphate + H+ + UTP -> Diphosphate + UDPglucose in the cytosol. UTP-glucose-1-phosphate uridylyltransferase (irreversible) (EC 2.7.7.64, 2.7.7.9), encoded by k141_43_1.
- D-Fructose 6-phosphate + L-Glutamine -> D-Glucosamine 6-phosphate + L-Glutamate in the cytosol. Glutamine-fructose-6-phosphate transaminase (EC 2.6.1.16), encoded by k141_63_18.
- D-Glucosamine 1-phosphate <-> D-Glucosamine 6-phosphate in the cytosol. Phosphoglucosamine mutase (EC 5.4.2.10), encoded by k141_63_187 or k141_63_22.
- D-Glutamate <-> L-Glutamate in the cytosol. Glutamate racemase (EC 5.1.1.3), encoded by k141_40_173.
- GDP + H+ + D-Mannose 1-phosphate -> GDP-D-mannose + Phosphate in the cytosol. Mannose-1-phosphate guanylyltransferase (GDP) (EC 2.7.7.22), encoded by k141_26_24 or k141_43_1.
- H2O + 1D-myo-Inositol 1-phosphate -> Myo-Inositol + Phosphate in the cytosol. Myo-inositol 1-phosphatase (EC 3.1.3.25), encoded by k141_63_19 or k141_9_34.
- H2O + Undecaprenyl diphosphate -> H+ + Phosphate + Undecaprenyl phosphate in the cytosol. Undecaprenyl-diphosphatase, encoded by k141_54_175 or k141_54_70.
- H2O + Undecaprenyl diphosphate -> H+ + Phosphate + Undecaprenyl phosphate in the extracellular space. Undecaprenyl-diphosphatase (periplasm), encoded by k141_54_175.

Genes: k141_47_10, k141_25_21, k141_49_32, k141_54_130, k141_63_163, k141_30_13, k141_29_28, k141_4_53, k141_63_73, k141_40_7, k141_43_1, k141_63_18, k141_40_173, k141_26_24, k141_63_19, k141_9_34, k141_54_408, k141_63_187, k141_63_22, k141_54_409, k141_46_99, k141_54_190, k141_54_407, k141_54_189, k141_55_499, k141_54_175, k141_54_70, k141_26_22